ATLASmodel_new (apachecolab/GEM-Generation-Pipeline): Reactions with no subsystem (part 169 of 453)
Organism: an organism or community that the file does not name
133845 reactions.

41632. R21809
   H2O + NAD+|NAD|Nicotinamideadenine dinucleotide|DPN|Diphosphopyridinenucleotide|Nadide| + Gibberellin A51-catabolite <=> NADH|DPNH|Reducednicotinamide adenine dinucleotide| + H+ + Gibberellin A34-catabolite

41633. R21810
   H2O + NAD+|NAD|Nicotinamideadenine dinucleotide|DPN|Diphosphopyridinenucleotide|Nadide| + Gibberellin A29-catabolite <=> NADH|DPNH|Reducednicotinamide adenine dinucleotide| + H+ + Gibberellin A8-catabolite

41634. R21811
   H2O + NAD+|NAD|Nicotinamideadenine dinucleotide|DPN|Diphosphopyridinenucleotide|Nadide| + Gibberellin A12 <=> NADH|DPNH|Reducednicotinamide adenine dinucleotide| + H+ + Gibberellin A15 open lactone

41635. R21812
   H2O + NAD+|NAD|Nicotinamideadenine dinucleotide|DPN|Diphosphopyridinenucleotide|Nadide| + Gibberellin A14 <=> NADH|DPNH|Reducednicotinamide adenine dinucleotide| + H+ + Gibberellin A37 open lactone

41636. R21814
   NADH|DPNH|Reducednicotinamide adenine dinucleotide| + H+ + Abietinol <=> H2O + NAD+|NAD|Nicotinamideadenine dinucleotide|DPN|Diphosphopyridinenucleotide|Nadide| + (-)-Abietadiene

41637. R21815
   NADH|DPNH|Reducednicotinamide adenine dinucleotide| + H+ + Levopimarinol <=> H2O + NAD+|NAD|Nicotinamideadenine dinucleotide|DPN|Diphosphopyridinenucleotide|Nadide| + Levopimaradiene

41638. R21816
   NADH|DPNH|Reducednicotinamide adenine dinucleotide| + H+ + Neoabietinol <=> H2O + NAD+|NAD|Nicotinamideadenine dinucleotide|DPN|Diphosphopyridinenucleotide|Nadide| + Neoabietadiene

41639. R21818
   NADH|DPNH|Reducednicotinamide adenine dinucleotide| + H+ + Taxa-4(20),11(12)-dien-5alpha,13alpha-diol <=> H2O + NAD+|NAD|Nicotinamideadenine dinucleotide|DPN|Diphosphopyridinenucleotide|Nadide| + Taxa-4(20),11(12)-dien-5alpha-ol

41640. R21819
   NADH|DPNH|Reducednicotinamide adenine dinucleotide| + H+ + Taxa-4(20),11(12)-dien-5alpha-acetoxy-10beta-ol <=> H2O + NAD+|NAD|Nicotinamideadenine dinucleotide|DPN|Diphosphopyridinenucleotide|Nadide| + Taxa-4(20),11(12)-dien-5alpha-yl acetate

41641. R21820
   NADH|DPNH|Reducednicotinamide adenine dinucleotide| + H+ + 3,6-Dideoxy-3-oxo-dTDP-D-glucose <=> H2O + NAD+|NAD|Nicotinamideadenine dinucleotide|DPN|Diphosphopyridinenucleotide|Nadide| + dTDP-3-oxo-4,6-dideoxy-D-glucose

41642. R21821
   NADH|DPNH|Reducednicotinamide adenine dinucleotide| + H+ + 3,6-Dideoxy-3-oxo-dTDP-D-glucose <=> H2O + NAD+|NAD|Nicotinamideadenine dinucleotide|DPN|Diphosphopyridinenucleotide|Nadide| + dTDP-2,6-dideoxy-L-erythro-hexos-3-ulose

41643. R21822
   H2O + NAD+|NAD|Nicotinamideadenine dinucleotide|DPN|Diphosphopyridinenucleotide|Nadide| + Deoxyanisatin <=> NADH|DPNH|Reducednicotinamide adenine dinucleotide| + H+ + Anisatin

41644. R21824
   NADH|DPNH|Reducednicotinamide adenine dinucleotide| + H+ + Leucodelphinidin <=> H2O + NAD+|NAD|Nicotinamideadenine dinucleotide|DPN|Diphosphopyridinenucleotide|Nadide| + (+)-Gallocatechin

41645. R21825
   NADH|DPNH|Reducednicotinamide adenine dinucleotide| + H+ + 3-Hydroxyindolin-2-one <=> H2O + NAD+|NAD|Nicotinamideadenine dinucleotide|DPN|Diphosphopyridinenucleotide|Nadide| + Indolin-2-one

41646. R20077
   Oxygen + 2 H+ + Indolin-2-one <=> H2O + 3-Hydroxyindolin-2-one

41647. R133422
   2,3-Dihydroxyindole <=> 3-Hydroxyindolin-2-one

41648. R21832
   H2O + NAD+|NAD|Nicotinamideadenine dinucleotide|DPN|Diphosphopyridinenucleotide|Nadide| + 5'-Deoxy-5-fluorouridine <=> NADH|DPNH|Reducednicotinamide adenine dinucleotide| + H+ + 5-Fluorouridine

41649. R43153
   UDP + 5-Fluorouridine <=> 5-FU + UDP-L-arabinofuranose

41650. R43183
   Paromamine + UDP-L-arabinofuranose <=> UDP + 5-Ribosylparomamine

41651. R42742
   Paromamine + ADP-D-ribose <=> ADP + 5-Ribosylparomamine

41652. R46437
   Orthophosphate + 5-Ribosylparomamine <=> alpha-D-Ribose 1-phosphate + Paromamine

41653. R41761
   Paromamine + Acetyl-[acyl-carrier protein] <=> Thiol + 2'-N-Acetylparomamine

41654. R39232
   Acetyl-[acyl-carrier protein] + Eugenol <=> Thiol + Acetyleugenol

41655. R36148
   Morphine + Acetyleugenol <=> Eugenol + 3-Acetylmorphine

41656. R36870
   Acetic ester + Eugenol <=> Alcohol + Acetyleugenol

41657. R38069
   N-(Acetyloxy)benzenamine + Eugenol <=> Hydroxylaminobenzene + Acetyleugenol

41658. R38909
   O-Acetylneuraminic acid + Eugenol <=> Neuraminic acid + Acetyleugenol

41659. R39011
   N-Acetoxy-4-aminobiphenyl + Eugenol <=> N-Hydroxy-4-aminobiphenyl + Acetyleugenol

41660. R39283
   3,7-Dimethylocta-1,6-dien-3-ol + Acetyleugenol <=> Linalyl acetate + Eugenol

41661. R32106
   (-)-Menthol + Linalyl acetate <=> 3,7-Dimethylocta-1,6-dien-3-ol + (-)-Menthyl acetate

41662. R32442
   Ethanol + Linalyl acetate <=> Ethyl acetate + 3,7-Dimethylocta-1,6-dien-3-ol

41663. R34134
   Cortisone + Linalyl acetate <=> 3,7-Dimethylocta-1,6-dien-3-ol + Cortisone acetate

41664. R35807
   Borneol + Linalyl acetate <=> 3,7-Dimethylocta-1,6-dien-3-ol + (1S,2R,4S)-(-)-Bornyl acetate

41665. R36105
   Geraniol + Linalyl acetate <=> 3,7-Dimethylocta-1,6-dien-3-ol + Geranyl acetate

41666. R36322
   Morphine + Linalyl acetate <=> 3,7-Dimethylocta-1,6-dien-3-ol + 6-Acetylmorphine

41667. R36323
   Morphine + Linalyl acetate <=> 3,7-Dimethylocta-1,6-dien-3-ol + 3-Acetylmorphine

41668. R36482
   Taxifolin + Linalyl acetate <=> 3,7-Dimethylocta-1,6-dien-3-ol + Taxifolin 3-O-acetate

41669. R36734
   Resorcinol + Linalyl acetate <=> 3,7-Dimethylocta-1,6-dien-3-ol + Resorcinol monoacetate

41670. R36823
   Acetic ester + 3,7-Dimethylocta-1,6-dien-3-ol <=> Alcohol + Linalyl acetate

41671. R35759
   Borneol + Acetic ester <=> Alcohol + (1S,2R,4S)-(-)-Bornyl acetate

41672. R36060
   Geraniol + Acetic ester <=> Alcohol + Geranyl acetate

41673. R36233
   Morphine + Acetic ester <=> Alcohol + 6-Acetylmorphine

41674. R36234
   Morphine + Acetic ester <=> Alcohol + 3-Acetylmorphine

41675. R36437
   Taxifolin + Acetic ester <=> Alcohol + Taxifolin 3-O-acetate

41676. R36690
   Resorcinol + Acetic ester <=> Alcohol + Resorcinol monoacetate

41677. R36803
   Acetic ester + 7-Epiloganin tetraacetate <=> Alcohol + Loganin pentaacetate

41678. R36805
   Acetic ester + Salutaridinol <=> Alcohol + 7-O-Acetylsalutaridinol

41679. R32070
   (-)-Menthol + 7-O-Acetylsalutaridinol <=> Salutaridinol + (-)-Menthyl acetate

41680. R32385
   Ethanol + 7-O-Acetylsalutaridinol <=> Ethyl acetate + Salutaridinol

41681. R34099
   Cortisone + 7-O-Acetylsalutaridinol <=> Salutaridinol + Cortisone acetate

41682. R35772
   Borneol + 7-O-Acetylsalutaridinol <=> Salutaridinol + (1S,2R,4S)-(-)-Bornyl acetate

41683. R36072
   Geraniol + 7-O-Acetylsalutaridinol <=> Salutaridinol + Geranyl acetate

41684. R36257
   Morphine + 7-O-Acetylsalutaridinol <=> Salutaridinol + 6-Acetylmorphine

41685. R36258
   Morphine + 7-O-Acetylsalutaridinol <=> Salutaridinol + 3-Acetylmorphine

41686. R36449
   Taxifolin + 7-O-Acetylsalutaridinol <=> Salutaridinol + Taxifolin 3-O-acetate

41687. R36701
   Resorcinol + 7-O-Acetylsalutaridinol <=> Salutaridinol + Resorcinol monoacetate

41688. R37265
   2-Methylcholine + 7-O-Acetylsalutaridinol <=> Salutaridinol + Methacholine

41689. R38859
   O-Acetylneuraminic acid + Salutaridinol <=> 7-O-Acetylsalutaridinol + Neuraminic acid

41690. R39326
   3,7-Dimethylocta-1,6-dien-3-ol + 7-O-Acetylsalutaridinol <=> Salutaridinol + Linalyl acetate

41691. R39481
   1-Organyl-2-lyso-sn-glycero-3-phosphocholine + 7-O-Acetylsalutaridinol <=> 2-Acetyl-1-alkyl-sn-glycero-3-phosphocholine + Salutaridinol

41692. R39324
   3,7-Dimethylocta-1,6-dien-3-ol + 2-Acetyl-1-alkyl-sn-glycero-3-phosphocholine <=> 1-Organyl-2-lyso-sn-glycero-3-phosphocholine + Linalyl acetate

41693. R38747
   Glycerophosphoglycerol + 1-Radyl-2-acyl-sn-glycero-3-phosphocholine <=> 1-Organyl-2-lyso-sn-glycero-3-phosphocholine + 1-Acyl-sn-glycero-3-phosphoglycerol

41694. R38578
   5'-Acylphosphouridine + Glycerophosphoglycerol <=> Xanthosine 5'-phosphate + 1-Acyl-sn-glycero-3-phosphoglycerol

41695. R38619
   Glycerophosphodiester + 1-Acyl-sn-glycero-3-phosphoglycerol <=> Glycerophosphoglycerol + Lysophospholipid

41696. R38748
   Glycerophosphoglycerol + Linoleoylphosphatidylcholine <=> 1-Linoleoylglycerophosphocholine + 1-Acyl-sn-glycero-3-phosphoglycerol

41697. R38750
   Glycerophosphoglycerol + Palmitoylphosphatidylcholine <=> 1-Palmitoylglycerophosphocholine + 1-Acyl-sn-glycero-3-phosphoglycerol

41698. R38751
   Glycerophosphoglycerol + 5'-Acylphosphoadenosine <=> AMP + 1-Acyl-sn-glycero-3-phosphoglycerol

41699. R38753
   Glycerophosphoglycerol + Oleoylphosphatidylcholine <=> 1-Oleoylglycerophosphocholine + 1-Acyl-sn-glycero-3-phosphoglycerol

41700. R38754
   Glycerophosphoglycerol + 1,2-Diacyl-3-beta-D-galactosyl-sn-glycerol <=> 2-Acyl-3-O-(beta-D-galactosyl)-sn-glycerol + 1-Acyl-sn-glycero-3-phosphoglycerol

41701. R38755
   Glycerophosphoglycerol + 1-Alkyl-2-acylglycerophosphoethanolamine <=> 1-Alkyl-sn-glycero-3-phosphoethanolamine + 1-Acyl-sn-glycero-3-phosphoglycerol

41702. R38756
   Glycerophosphoglycerol + 2-Acyl-3-O-(beta-D-galactosyl)-sn-glycerol <=> 3-beta-D-Galactosyl-sn-glycerol + 1-Acyl-sn-glycero-3-phosphoglycerol

41703. R38757
   Glycerophosphoglycerol + 1-O-Alkyl-2-acetyl-3-acyl-sn-glycerol <=> 1-Alkyl-2-acetyl-sn-glycerol + 1-Acyl-sn-glycero-3-phosphoglycerol

41704. R38758
   Glycerophosphoglycerol + O-1-Alk-1-enyl-2-acyl-sn-glycero-3-phosphoethanolamine <=> 1-(1-Alkenyl)-sn-glycero-3-phosphoethanolamine + 1-Acyl-sn-glycero-3-phosphoglycerol

41705. R38759
   Glycerophosphoglycerol + 2-Acyl-1-alkyl-sn-glycero-3-phosphate <=> 1-Alkyl-sn-glycero-3-phosphate + 1-Acyl-sn-glycero-3-phosphoglycerol

41706. R38761
   Glycerophosphoglycerol + Acyl1-monogalactosyl-diacylglycerol <=> 1,2-Diacyl-3-beta-D-galactosyl-sn-glycerol + 1-Acyl-sn-glycero-3-phosphoglycerol

41707. R38767
   5'-Acylphosphoadenosine + 1-Acyl-sn-glycero-3-phosphoglycerol <=> AMP + Phosphatidylglycerol

41708. R40477
   Phosphatidylglycerol + Tricalcium phosphate <=> Orthophosphate + Acyl phosphate + 1-Acyl-sn-glycero-3-phosphoglycerol

41709. R63331
   Orthophosphate + Monolysocardiolipin <=> 1-Acyl-sn-glycero-3-phosphoglycerol + 1,2-Diacyl-sn-glycerol 3-diphosphate

41710. R67694
   CMP + 1-Acyl-sn-glycero-3-phosphoglycerol <=> CDP-glycerol + 1-Acylglycerol

41711. R36895
   1-Acylglycerol + Ester <=> Alcohol + 1,3-Diacylglycerol

41712. R36905
   1-Acylglycerol + 5'-Acylphosphouridine <=> Xanthosine 5'-phosphate + 1,3-Diacylglycerol

41713. R36908
   1-Acylglycerol + 5'-Acylphosphoadenosine <=> AMP + 1,3-Diacylglycerol

41714. R36912
   1-Acylglycerol + 1,2-Diacyl-3-beta-D-galactosyl-sn-glycerol <=> 2-Acyl-3-O-(beta-D-galactosyl)-sn-glycerol + 1,3-Diacylglycerol

41715. R35553
   sn-Glycero-3-phosphoethanolamine + 2-Acyl-3-O-(beta-D-galactosyl)-sn-glycerol <=> 3-beta-D-Galactosyl-sn-glycerol + 2-Acyl-sn-glycero-3-phosphoethanolamine

41716. R36914
   1-Acylglycerol + 2-Acyl-3-O-(beta-D-galactosyl)-sn-glycerol <=> 3-beta-D-Galactosyl-sn-glycerol + 1,3-Diacylglycerol

41717. R37079
   Acyl phosphate + 3-beta-D-Galactosyl-sn-glycerol <=> Orthophosphate + 2-Acyl-3-O-(beta-D-galactosyl)-sn-glycerol

41718. R37075
   Acyl phosphate + 2-Acyl-3-O-(beta-D-galactosyl)-sn-glycerol <=> Orthophosphate + 1,2-Diacyl-3-beta-D-galactosyl-sn-glycerol

41719. R35562
   sn-Glycero-3-phosphoethanolamine + Acyl1-monogalactosyl-diacylglycerol <=> 1,2-Diacyl-3-beta-D-galactosyl-sn-glycerol + 1-Acyl-sn-glycero-3-phosphoethanolamine

41720. R35563
   sn-Glycero-3-phosphoethanolamine + Acyl1-monogalactosyl-diacylglycerol <=> 1,2-Diacyl-3-beta-D-galactosyl-sn-glycerol + 2-Acyl-sn-glycero-3-phosphoethanolamine

41721. R36919
   1-Acylglycerol + Acyl1-monogalactosyl-diacylglycerol <=> 1,2-Diacyl-3-beta-D-galactosyl-sn-glycerol + 1,3-Diacylglycerol

41722. R37064
   Acyl phosphate + 1,2-Diacyl-3-beta-D-galactosyl-sn-glycerol <=> Orthophosphate + Acyl1-monogalactosyl-diacylglycerol

41723. R37600
   Ester + 1,2-Diacyl-3-beta-D-galactosyl-sn-glycerol <=> Alcohol + Acyl1-monogalactosyl-diacylglycerol

41724. R38108
   Phosphatidylserine + 1,2-Diacyl-3-beta-D-galactosyl-sn-glycerol <=> 2-Acyl-sn-glycero-3-phosphoserine + Acyl1-monogalactosyl-diacylglycerol

41725. R38104
   Phosphatidylserine + Glycerophosphodiester <=> 2-Acyl-sn-glycero-3-phosphoserine + Lysophospholipid

41726. R38112
   Phosphatidylserine + 1-Alkyl-sn-glycero-3-phosphoethanolamine <=> 1-Alkyl-2-acylglycerophosphoethanolamine + 2-Acyl-sn-glycero-3-phosphoserine

41727. R35551
   sn-Glycero-3-phosphoethanolamine + 1-Alkyl-2-acylglycerophosphoethanolamine <=> 1-Alkyl-sn-glycero-3-phosphoethanolamine + 2-Acyl-sn-glycero-3-phosphoethanolamine

41728. R36913
   1-Acylglycerol + 1-Alkyl-2-acylglycerophosphoethanolamine <=> 1-Alkyl-sn-glycero-3-phosphoethanolamine + 1,3-Diacylglycerol

41729. R37067
   Acyl phosphate + 1-Alkyl-sn-glycero-3-phosphoethanolamine <=> Orthophosphate + 1-Alkyl-2-acylglycerophosphoethanolamine

41730. R37603
   Ester + 1-Alkyl-sn-glycero-3-phosphoethanolamine <=> Alcohol + 1-Alkyl-2-acylglycerophosphoethanolamine

41731. R38582
   5'-Acylphosphouridine + 1-Alkyl-sn-glycero-3-phosphoethanolamine <=> Xanthosine 5'-phosphate + 1-Alkyl-2-acylglycerophosphoethanolamine

41732. R38628
   Glycerophosphodiester + 1-Alkyl-2-acylglycerophosphoethanolamine <=> 1-Alkyl-sn-glycero-3-phosphoethanolamine + Lysophospholipid

41733. R38773
   5'-Acylphosphoadenosine + 1-Alkyl-sn-glycero-3-phosphoethanolamine <=> AMP + 1-Alkyl-2-acylglycerophosphoethanolamine

41734. R39034
   Oleoylphosphatidylcholine + 1-Alkyl-sn-glycero-3-phosphoethanolamine <=> 1-Oleoylglycerophosphocholine + 1-Alkyl-2-acylglycerophosphoethanolamine

41735. R38576
   5'-Acylphosphouridine + 1-Oleoylglycerophosphocholine <=> Xanthosine 5'-phosphate + Oleoylphosphatidylcholine

41736. R38626
   Glycerophosphodiester + Oleoylphosphatidylcholine <=> 1-Oleoylglycerophosphocholine + Lysophospholipid

41737. R38769
   5'-Acylphosphoadenosine + 1-Oleoylglycerophosphocholine <=> AMP + Oleoylphosphatidylcholine

41738. R39031
   Oleoylphosphatidylcholine + Monolysocardiolipin <=> 1-Oleoylglycerophosphocholine + Cardiolipin

41739. R39032
   Oleoylphosphatidylcholine + 1,2-Diacyl-3-beta-D-galactosyl-sn-glycerol <=> 1-Oleoylglycerophosphocholine + Acyl1-monogalactosyl-diacylglycerol

41740. R39033
   Oleoylphosphatidylcholine + 1-Alkyl-2-acetyl-sn-glycerol <=> 1-Oleoylglycerophosphocholine + 1-O-Alkyl-2-acetyl-3-acyl-sn-glycerol

41741. R39035
   Oleoylphosphatidylcholine + 1-Alkyl-sn-glycero-3-phosphate <=> 1-Oleoylglycerophosphocholine + 2-Acyl-1-alkyl-sn-glycero-3-phosphate

41742. R39037
   Oleoylphosphatidylcholine + 1-Linoleoylglycerophosphocholine <=> Linoleoylphosphatidylcholine + 1-Oleoylglycerophosphocholine

41743. R38116
   Phosphatidylserine + 1-Linoleoylglycerophosphocholine <=> Linoleoylphosphatidylcholine + 2-Acyl-sn-glycero-3-phosphoserine

41744. R38586
   5'-Acylphosphouridine + 1-Linoleoylglycerophosphocholine <=> Xanthosine 5'-phosphate + Linoleoylphosphatidylcholine

41745. R38621
   Glycerophosphodiester + Linoleoylphosphatidylcholine <=> 1-Linoleoylglycerophosphocholine + Lysophospholipid

41746. R38777
   5'-Acylphosphoadenosine + 1-Linoleoylglycerophosphocholine <=> AMP + Linoleoylphosphatidylcholine

41747. R39063
   1,2-Diacyl-3-beta-D-galactosyl-sn-glycerol + 1-Linoleoylglycerophosphocholine <=> Linoleoylphosphatidylcholine + 2-Acyl-3-O-(beta-D-galactosyl)-sn-glycerol

41748. R39072
   1,2-Diacyl-3-beta-D-galactosyl-sn-glycerol + Linoleoylphosphatidylcholine <=> 1-Linoleoylglycerophosphocholine + Acyl1-monogalactosyl-diacylglycerol

41749. R39088
   1-Alkyl-2-acetyl-sn-glycerol + Linoleoylphosphatidylcholine <=> 1-Linoleoylglycerophosphocholine + 1-O-Alkyl-2-acetyl-3-acyl-sn-glycerol

41750. R39099
   Linoleoylphosphatidylcholine + Monolysocardiolipin <=> 1-Linoleoylglycerophosphocholine + Cardiolipin

41751. R39100
   Linoleoylphosphatidylcholine + 1-Alkyl-sn-glycero-3-phosphoethanolamine <=> 1-Linoleoylglycerophosphocholine + 1-Alkyl-2-acylglycerophosphoethanolamine

41752. R39101
   Linoleoylphosphatidylcholine + 1-Alkyl-sn-glycero-3-phosphate <=> 1-Linoleoylglycerophosphocholine + 2-Acyl-1-alkyl-sn-glycero-3-phosphate

41753. R39102
   Linoleoylphosphatidylcholine + 1-Palmitoylglycerophosphocholine <=> Palmitoylphosphatidylcholine + 1-Linoleoylglycerophosphocholine

41754. R37608
   Ester + 1-Palmitoylglycerophosphocholine <=> Alcohol + Palmitoylphosphatidylcholine

41755. R38118
   Phosphatidylserine + 1-Palmitoylglycerophosphocholine <=> Palmitoylphosphatidylcholine + 2-Acyl-sn-glycero-3-phosphoserine

41756. R38587
   5'-Acylphosphouridine + 1-Palmitoylglycerophosphocholine <=> Xanthosine 5'-phosphate + Palmitoylphosphatidylcholine

41757. R38623
   Glycerophosphodiester + Palmitoylphosphatidylcholine <=> 1-Palmitoylglycerophosphocholine + Lysophospholipid

41758. R38778
   5'-Acylphosphoadenosine + 1-Palmitoylglycerophosphocholine <=> AMP + Palmitoylphosphatidylcholine

41759. R39038
   Oleoylphosphatidylcholine + 1-Palmitoylglycerophosphocholine <=> Palmitoylphosphatidylcholine + 1-Oleoylglycerophosphocholine

41760. R39064
   1,2-Diacyl-3-beta-D-galactosyl-sn-glycerol + 1-Palmitoylglycerophosphocholine <=> Palmitoylphosphatidylcholine + 2-Acyl-3-O-(beta-D-galactosyl)-sn-glycerol

41761. R39074
   1,2-Diacyl-3-beta-D-galactosyl-sn-glycerol + Palmitoylphosphatidylcholine <=> 1-Palmitoylglycerophosphocholine + Acyl1-monogalactosyl-diacylglycerol

41762. R39090
   1-Alkyl-2-acetyl-sn-glycerol + Palmitoylphosphatidylcholine <=> 1-Palmitoylglycerophosphocholine + 1-O-Alkyl-2-acetyl-3-acyl-sn-glycerol

41763. R39135
   Palmitoylphosphatidylcholine + Monolysocardiolipin <=> 1-Palmitoylglycerophosphocholine + Cardiolipin

41764. R39136
   Palmitoylphosphatidylcholine + 1-Alkyl-sn-glycero-3-phosphoethanolamine <=> 1-Palmitoylglycerophosphocholine + 1-Alkyl-2-acylglycerophosphoethanolamine

41765. R39137
   Palmitoylphosphatidylcholine + 1-Alkyl-sn-glycero-3-phosphate <=> 1-Palmitoylglycerophosphocholine + 2-Acyl-1-alkyl-sn-glycero-3-phosphate

41766. R39138
   Palmitoylphosphatidylcholine + 1-Organyl-2-lyso-sn-glycero-3-phosphocholine <=> 1-Palmitoylglycerophosphocholine + 1-Radyl-2-acyl-sn-glycero-3-phosphocholine

41767. R39139
   Palmitoylphosphatidylcholine + 1-(1-Alkenyl)-sn-glycero-3-phosphoethanolamine <=> 1-Palmitoylglycerophosphocholine + O-1-Alk-1-enyl-2-acyl-sn-glycero-3-phosphoethanolamine

41768. R39140
   Palmitoylphosphatidylcholine + 3-beta-D-Galactosyl-sn-glycerol <=> 1-Palmitoylglycerophosphocholine + 2-Acyl-3-O-(beta-D-galactosyl)-sn-glycerol

41769. R40550
   Palmitoylphosphatidylcholine + Tricalcium phosphate <=> Orthophosphate + Acyl phosphate + 1-Palmitoylglycerophosphocholine

41770. R37068
   Acyl phosphate + 1-(1-Alkenyl)-sn-glycero-3-phosphocholine <=> Orthophosphate + Plasmenylcholine

41771. R34983
   Plasmenylcholine + 1-(1-Alkenyl)-sn-glycero-3-phosphoethanolamine <=> 1-(1-Alkenyl)-sn-glycero-3-phosphocholine + O-1-Alk-1-enyl-2-acyl-sn-glycero-3-phosphoethanolamine

41772. R37604
   Ester + 1-(1-Alkenyl)-sn-glycero-3-phosphocholine <=> Alcohol + Plasmenylcholine

41773. R36817
   Acetic ester + Deacetylcephalosporin C <=> Alcohol + Cephalosporin C

41774. R36819
   Acetic ester + alpha-2,8-Linked polymer of sialic acid <=> Alcohol + Polysialic acid acetylated at O-7

41775. R34096
   Cortisone + Polysialic acid acetylated at O-7 <=> alpha-2,8-Linked polymer of sialic acid + Cortisone acetate

41776. R34116
   Cortisone + Polysialic acid acetylated at O-9 <=> alpha-2,8-Linked polymer of sialic acid + Cortisone acetate

41777. R35769
   Borneol + Polysialic acid acetylated at O-7 <=> alpha-2,8-Linked polymer of sialic acid + (1S,2R,4S)-(-)-Bornyl acetate

41778. R35789
   Borneol + Polysialic acid acetylated at O-9 <=> alpha-2,8-Linked polymer of sialic acid + (1S,2R,4S)-(-)-Bornyl acetate

41779. R36069
   Geraniol + Polysialic acid acetylated at O-7 <=> alpha-2,8-Linked polymer of sialic acid + Geranyl acetate

41780. R36089
   Geraniol + Polysialic acid acetylated at O-9 <=> alpha-2,8-Linked polymer of sialic acid + Geranyl acetate

41781. R36251
   Morphine + Polysialic acid acetylated at O-7 <=> alpha-2,8-Linked polymer of sialic acid + 6-Acetylmorphine

41782. R36252
   Morphine + Polysialic acid acetylated at O-7 <=> alpha-2,8-Linked polymer of sialic acid + 3-Acetylmorphine

41783. R36290
   Morphine + Polysialic acid acetylated at O-9 <=> alpha-2,8-Linked polymer of sialic acid + 6-Acetylmorphine

41784. R36291
   Morphine + Polysialic acid acetylated at O-9 <=> alpha-2,8-Linked polymer of sialic acid + 3-Acetylmorphine

41785. R36446
   Taxifolin + Polysialic acid acetylated at O-7 <=> alpha-2,8-Linked polymer of sialic acid + Taxifolin 3-O-acetate

41786. R36466
   Taxifolin + Polysialic acid acetylated at O-9 <=> alpha-2,8-Linked polymer of sialic acid + Taxifolin 3-O-acetate

41787. R36698
   Resorcinol + Polysialic acid acetylated at O-7 <=> alpha-2,8-Linked polymer of sialic acid + Resorcinol monoacetate

41788. R36718
   Resorcinol + Polysialic acid acetylated at O-9 <=> alpha-2,8-Linked polymer of sialic acid + Resorcinol monoacetate

41789. R36820
   Acetic ester + alpha-2,8-Linked polymer of sialic acid <=> Alcohol + Polysialic acid acetylated at O-9

41790. R37284
   2-Methylcholine + Polysialic acid acetylated at O-9 <=> alpha-2,8-Linked polymer of sialic acid + Methacholine

41791. R37261
   2-Methylcholine + Polysialic acid acetylated at O-7 <=> alpha-2,8-Linked polymer of sialic acid + Methacholine

41792. R38860
   O-Acetylneuraminic acid + alpha-2,8-Linked polymer of sialic acid <=> Polysialic acid acetylated at O-7 + Neuraminic acid

41793. R39323
   3,7-Dimethylocta-1,6-dien-3-ol + Polysialic acid acetylated at O-7 <=> alpha-2,8-Linked polymer of sialic acid + Linalyl acetate

41794. R38861
   O-Acetylneuraminic acid + alpha-2,8-Linked polymer of sialic acid <=> Neuraminic acid + Polysialic acid acetylated at O-9

41795. R38853
   O-Acetylneuraminic acid + HT-2 Toxin <=> Neuraminic acid + T-2 Toxin

41796. R38857
   O-Acetylneuraminic acid + 7-Epiloganin tetraacetate <=> Neuraminic acid + Loganin pentaacetate

41797. R38863
   O-Acetylneuraminic acid + 3,7-Dimethylocta-1,6-dien-3-ol <=> Neuraminic acid + Linalyl acetate

41798. R38865
   O-Acetylneuraminic acid + 5-(3-Hydroxy-4-acetoxybut-1-ynyl)-2,2'-bithiophene <=> 5-(3,4-Diacetoxybut-1-ynyl)-2,2'-bithiophene + Neuraminic acid

41799. R30689
   L-Homoserine + 5-(3,4-Diacetoxybut-1-ynyl)-2,2'-bithiophene <=> O-Acetyl-L-homoserine + 5-(3-Hydroxy-4-acetoxybut-1-ynyl)-2,2'-bithiophene

41800. R32069
   (-)-Menthol + 5-(3,4-Diacetoxybut-1-ynyl)-2,2'-bithiophene <=> 5-(3-Hydroxy-4-acetoxybut-1-ynyl)-2,2'-bithiophene + (-)-Menthyl acetate

41801. R32380
   Ethanol + 5-(3,4-Diacetoxybut-1-ynyl)-2,2'-bithiophene <=> Ethyl acetate + 5-(3-Hydroxy-4-acetoxybut-1-ynyl)-2,2'-bithiophene

41802. R34098
   Cortisone + 5-(3,4-Diacetoxybut-1-ynyl)-2,2'-bithiophene <=> 5-(3-Hydroxy-4-acetoxybut-1-ynyl)-2,2'-bithiophene + Cortisone acetate

41803. R35771
   Borneol + 5-(3,4-Diacetoxybut-1-ynyl)-2,2'-bithiophene <=> 5-(3-Hydroxy-4-acetoxybut-1-ynyl)-2,2'-bithiophene + (1S,2R,4S)-(-)-Bornyl acetate

41804. R36071
   Geraniol + 5-(3,4-Diacetoxybut-1-ynyl)-2,2'-bithiophene <=> 5-(3-Hydroxy-4-acetoxybut-1-ynyl)-2,2'-bithiophene + Geranyl acetate

41805. R36255
   Morphine + 5-(3,4-Diacetoxybut-1-ynyl)-2,2'-bithiophene <=> 5-(3-Hydroxy-4-acetoxybut-1-ynyl)-2,2'-bithiophene + 6-Acetylmorphine

41806. R36256
   Morphine + 5-(3,4-Diacetoxybut-1-ynyl)-2,2'-bithiophene <=> 5-(3-Hydroxy-4-acetoxybut-1-ynyl)-2,2'-bithiophene + 3-Acetylmorphine

41807. R36448
   Taxifolin + 5-(3,4-Diacetoxybut-1-ynyl)-2,2'-bithiophene <=> 5-(3-Hydroxy-4-acetoxybut-1-ynyl)-2,2'-bithiophene + Taxifolin 3-O-acetate

41808. R36700
   Resorcinol + 5-(3,4-Diacetoxybut-1-ynyl)-2,2'-bithiophene <=> 5-(3-Hydroxy-4-acetoxybut-1-ynyl)-2,2'-bithiophene + Resorcinol monoacetate

41809. R36825
   Acetic ester + 5-(3-Hydroxy-4-acetoxybut-1-ynyl)-2,2'-bithiophene <=> Alcohol + 5-(3,4-Diacetoxybut-1-ynyl)-2,2'-bithiophene

41810. R37263
   2-Methylcholine + 5-(3,4-Diacetoxybut-1-ynyl)-2,2'-bithiophene <=> 5-(3-Hydroxy-4-acetoxybut-1-ynyl)-2,2'-bithiophene + Methacholine

41811. R38024
   N-(Acetyloxy)benzenamine + 5-(3-Hydroxy-4-acetoxybut-1-ynyl)-2,2'-bithiophene <=> Hydroxylaminobenzene + 5-(3,4-Diacetoxybut-1-ynyl)-2,2'-bithiophene

41812. R38022
   N-(Acetyloxy)benzenamine + 3,7-Dimethylocta-1,6-dien-3-ol <=> Hydroxylaminobenzene + Linalyl acetate

41813. R38025
   N-(Acetyloxy)benzenamine + Norethindrone <=> Hydroxylaminobenzene + Norethindrone acetate

41814. R38026
   N-(Acetyloxy)benzenamine + 1-Butanol <=> Hydroxylaminobenzene + Butyl acetate

41815. R38253
   1-Alkyl-sn-glycerol + Butyl acetate <=> 1-Alkyl-2-acetyl-sn-glycerol + 1-Butanol

41816. R38235
   1-Alkyl-sn-glycerol + Linalyl acetate <=> 1-Alkyl-2-acetyl-sn-glycerol + 3,7-Dimethylocta-1,6-dien-3-ol

41817. R38236
   1-Alkyl-sn-glycerol + Thymyl acetate <=> 1-Alkyl-2-acetyl-sn-glycerol + Thymol

41818. R38238
   1-Alkyl-sn-glycerol + Echitovenine <=> 1-Alkyl-2-acetyl-sn-glycerol + Minovincinine

41819. R38239
   1-Alkyl-sn-glycerol + 17-O-Acetylnorajmaline <=> 1-Alkyl-2-acetyl-sn-glycerol + Norajmaline

41820. R38240
   1-Alkyl-sn-glycerol + Taxa-4(20),11(12)-dien-5alpha-yl acetate <=> 1-Alkyl-2-acetyl-sn-glycerol + Taxa-4(20),11(12)-dien-5alpha-ol

41821. R38241
   1-Alkyl-sn-glycerol + Baccatin III <=> 1-Alkyl-2-acetyl-sn-glycerol + 10-Deacetylbaccatin III

41822. R38242
   1-Alkyl-sn-glycerol + Megalomicin B <=> 1-Alkyl-2-acetyl-sn-glycerol + Megalomicin A

41823. R38243
   1-Alkyl-sn-glycerol + Megalomicin C1 <=> 1-Alkyl-2-acetyl-sn-glycerol + Megalomicin B

41824. R38244
   1-Alkyl-sn-glycerol + 3-O-Acetylhamayne <=> 1-Alkyl-2-acetyl-sn-glycerol + Hamayne

41825. R38245
   1-Alkyl-sn-glycerol + 1-O-Acetyllycorine <=> 1-Alkyl-2-acetyl-sn-glycerol + Lycorine

41826. R38246
   1-Alkyl-sn-glycerol + 2-O-Acetylpseudolycorine <=> 1-Alkyl-2-acetyl-sn-glycerol + Pseudolycorine

41827. R38247
   1-Alkyl-sn-glycerol + Isoamyl acetate <=> 1-Alkyl-2-acetyl-sn-glycerol + 3-Methylbutanol

41828. R38248
   1-Alkyl-sn-glycerol + Citronellyl acetate <=> 1-Alkyl-2-acetyl-sn-glycerol + beta-Citronellol

41829. R38249
   1-Alkyl-sn-glycerol + alpha-Terpinyl acetate <=> 1-Alkyl-2-acetyl-sn-glycerol + (R)-(+)-alpha-Terpineol

41830. R38252
   1-Alkyl-sn-glycerol + Phenethyl acetate <=> 1-Alkyl-2-acetyl-sn-glycerol + Phenylethyl alcohol

41831. R38254
   1-Alkyl-sn-glycerol + Paramethasone acetate <=> 1-Alkyl-2-acetyl-sn-glycerol + Paramethasone

41832. R38263
   1-Alkyl-sn-glycerol + (Z)-3-Hexen-1-ol acetate <=> 1-Alkyl-2-acetyl-sn-glycerol + 3-Hexenol

41833. R38581
   5'-Acylphosphouridine + 1-Alkyl-2-acetyl-sn-glycerol <=> Xanthosine 5'-phosphate + 1-O-Alkyl-2-acetyl-3-acyl-sn-glycerol

41834. R38630
   Glycerophosphodiester + 1-O-Alkyl-2-acetyl-3-acyl-sn-glycerol <=> 1-Alkyl-2-acetyl-sn-glycerol + Lysophospholipid

41835. R38772
   5'-Acylphosphoadenosine + 1-Alkyl-2-acetyl-sn-glycerol <=> AMP + 1-O-Alkyl-2-acetyl-3-acyl-sn-glycerol

41836. R39060
   1,2-Diacyl-3-beta-D-galactosyl-sn-glycerol + 1-Alkyl-2-acetyl-sn-glycerol <=> 2-Acyl-3-O-(beta-D-galactosyl)-sn-glycerol + 1-O-Alkyl-2-acetyl-3-acyl-sn-glycerol

41837. R37611
   Ester + 2-Acyl-3-O-(beta-D-galactosyl)-sn-glycerol <=> Alcohol + 1,2-Diacyl-3-beta-D-galactosyl-sn-glycerol

41838. R38120
   Phosphatidylserine + 2-Acyl-3-O-(beta-D-galactosyl)-sn-glycerol <=> 1,2-Diacyl-3-beta-D-galactosyl-sn-glycerol + 2-Acyl-sn-glycero-3-phosphoserine

41839. R38203
   1-Alkyl-sn-glycerol + Acyl1-monogalactosyl-diacylglycerol <=> 1-Alkyl-2-acylglycerol + 1,2-Diacyl-3-beta-D-galactosyl-sn-glycerol

41840. R38204
   1-Alkyl-sn-glycerol + Lysophospholipid <=> Glycerophosphodiester + 1-Alkyl-2-acylglycerol

41841. R35508
   sn-Glycero-3-phospho-1-inositol + Lysophospholipid <=> Glycerophosphodiester + 1-Acylglycerophosphoinositol

41842. R35564
   sn-Glycero-3-phosphoethanolamine + Lysophospholipid <=> Glycerophosphodiester + 1-Acyl-sn-glycero-3-phosphoethanolamine

41843. R35565
   sn-Glycero-3-phosphoethanolamine + Lysophospholipid <=> Glycerophosphodiester + 2-Acyl-sn-glycero-3-phosphoethanolamine

41844. R36920
   1-Acylglycerol + Lysophospholipid <=> Glycerophosphodiester + 1,3-Diacylglycerol

41845. R37598
   Ester + Glycerophosphodiester <=> Alcohol + Lysophospholipid

41846. R37082
   Acyl phosphate + Lysophospholipid <=> Orthophosphate + Phospholipid

41847. R37618
   Ester + Lysophospholipid <=> Alcohol + Phospholipid

41848. R36822
   Acetic ester + 1-Alkyl-sn-glycero-3-phosphate <=> Alcohol + 2-Acetyl-1-alkyl-sn-glycero-3-phosphate

41849. R35642
   2-Acetyl-1-alkyl-sn-glycero-3-phosphate + Prednisolone <=> 1-Alkyl-sn-glycero-3-phosphate + Prednisolone acetate

41850. R35645
   2-Acetyl-1-alkyl-sn-glycero-3-phosphate + Alkannin <=> 1-Alkyl-sn-glycero-3-phosphate + Acetylshikonin

41851. R34627
   Cephalosporin C + Alkannin <=> Deacetylcephalosporin C + Acetylshikonin

41852. R35733
   Borneol + Acetylshikonin <=> (1S,2R,4S)-(-)-Bornyl acetate + Alkannin

41853. R35726
   Borneol + Acetylintermedine <=> (1S,2R,4S)-(-)-Bornyl acetate + Indicine

41854. R35757
   Borneol + Loganin pentaacetate <=> (1S,2R,4S)-(-)-Bornyl acetate + 7-Epiloganin tetraacetate

41855. R35773
   Borneol + Acetyl adenylate <=> AMP + (1S,2R,4S)-(-)-Bornyl acetate

41856. R35774
   Borneol + Heroin <=> (1S,2R,4S)-(-)-Bornyl acetate + 3-Acetylmorphine

41857. R35775
   Borneol + Heroin <=> (1S,2R,4S)-(-)-Bornyl acetate + 6-Acetylmorphine

41858. R35777
   Borneol + Medroxyprogesterone acetate <=> Medroxyprogesterone + (1S,2R,4S)-(-)-Bornyl acetate

41859. R36077
   Geraniol + Medroxyprogesterone acetate <=> Medroxyprogesterone + Geranyl acetate

41860. R36266
   Morphine + Medroxyprogesterone acetate <=> Medroxyprogesterone + 6-Acetylmorphine

41861. R36267
   Morphine + Medroxyprogesterone acetate <=> Medroxyprogesterone + 3-Acetylmorphine

41862. R36454
   Taxifolin + Medroxyprogesterone acetate <=> Medroxyprogesterone + Taxifolin 3-O-acetate

41863. R36706
   Resorcinol + Medroxyprogesterone acetate <=> Medroxyprogesterone + Resorcinol monoacetate

41864. R36837
   Acetic ester + Medroxyprogesterone <=> Alcohol + Medroxyprogesterone acetate

41865. R37272
   2-Methylcholine + Medroxyprogesterone acetate <=> Medroxyprogesterone + Methacholine

41866. R38036
   N-(Acetyloxy)benzenamine + Medroxyprogesterone <=> Hydroxylaminobenzene + Medroxyprogesterone acetate

41867. R38028
   N-(Acetyloxy)benzenamine + Phenylethyl alcohol <=> Hydroxylaminobenzene + Phenethyl acetate

41868. R36128
   Geraniol + Phenethyl acetate <=> Phenylethyl alcohol + Geranyl acetate

41869. R36365
   Morphine + Phenethyl acetate <=> Phenylethyl alcohol + 6-Acetylmorphine

41870. R36366
   Morphine + Phenethyl acetate <=> Phenylethyl alcohol + 3-Acetylmorphine

41871. R36502
   Taxifolin + Phenethyl acetate <=> Phenylethyl alcohol + Taxifolin 3-O-acetate

41872. R36753
   Resorcinol + Phenethyl acetate <=> Phenylethyl alcohol + Resorcinol monoacetate

41873. R36829
   Acetic ester + Phenylethyl alcohol <=> Alcohol + Phenethyl acetate

41874. R37320
   2-Methylcholine + Phenethyl acetate <=> Phenylethyl alcohol + Methacholine

41875. R38527
   4-Methylumbelliferone + Phenethyl acetate <=> 4-Methylumbelliferyl acetate + Phenylethyl alcohol

41876. R38500
   4-Methylumbelliferone + Rhodojaponin IV <=> 4-Methylumbelliferyl acetate + Grayanotoxin I

41877. R38501
   4-Methylumbelliferone + Angustibalin <=> 4-Methylumbelliferyl acetate + Helenalin

41878. R38502
   4-Methylumbelliferone + Arnicolide A <=> 4-Methylumbelliferyl acetate + Plenolin

41879. R38503
   4-Methylumbelliferone + Rutamarin <=> 4-Methylumbelliferyl acetate + Heliettin

41880. R38504
   4-Methylumbelliferone + Eupachlorin acetate <=> 4-Methylumbelliferyl acetate + Eupachlorin

41881. R38505
   4-Methylumbelliferone + Euparotin acetate <=> 4-Methylumbelliferyl acetate + Euparotin

41882. R38506
   4-Methylumbelliferone + Gaillardin <=> 4-Methylumbelliferyl acetate + Pleniradin

41883. R38507
   4-Methylumbelliferone + Tulipinolide <=> 4-Methylumbelliferyl acetate + Eupatolide

41884. R38508
   4-Methylumbelliferone + Cinnamodial <=> 4-Methylumbelliferyl acetate + Mukaadial

41885. R38509
   4-Methylumbelliferone + T-2 Toxin <=> 4-Methylumbelliferyl acetate + HT-2 Toxin

41886. R39357
   3,7-Dimethylocta-1,6-dien-3-ol + T-2 Toxin <=> Linalyl acetate + HT-2 Toxin

41887. R39513
   1-Organyl-2-lyso-sn-glycero-3-phosphocholine + T-2 Toxin <=> 2-Acetyl-1-alkyl-sn-glycero-3-phosphocholine + HT-2 Toxin

41888. R39697
   alpha-2,8-Linked polymer of sialic acid + T-2 Toxin <=> Polysialic acid acetylated at O-7 + HT-2 Toxin

41889. R39698
   alpha-2,8-Linked polymer of sialic acid + T-2 Toxin <=> Polysialic acid acetylated at O-9 + HT-2 Toxin

41890. R39787
   5-(4-Acetoxybut-1-ynyl)-2,2'-bithiophene + HT-2 Toxin <=> 5-(4-Hydroxybut-1-ynyl)-2,2'-bithiophene + T-2 Toxin

41891. R39772
   5-(4-Acetoxybut-1-ynyl)-2,2'-bithiophene + Hellebrigenin <=> 5-(4-Hydroxybut-1-ynyl)-2,2'-bithiophene + Hellebrigenin 3-acetate

41892. R39788
   5-(4-Acetoxybut-1-ynyl)-2,2'-bithiophene + Fumigaclavine B <=> 5-(4-Hydroxybut-1-ynyl)-2,2'-bithiophene + Fumigaclavine A

41893. R39317
   3,7-Dimethylocta-1,6-dien-3-ol + Fumigaclavine A <=> Linalyl acetate + Fumigaclavine B

41894. R39470
   1-Organyl-2-lyso-sn-glycero-3-phosphocholine + Fumigaclavine A <=> 2-Acetyl-1-alkyl-sn-glycero-3-phosphocholine + Fumigaclavine B

41895. R39622
   alpha-2,8-Linked polymer of sialic acid + Fumigaclavine A <=> Polysialic acid acetylated at O-7 + Fumigaclavine B

41896. R39623
   alpha-2,8-Linked polymer of sialic acid + Fumigaclavine A <=> Polysialic acid acetylated at O-9 + Fumigaclavine B

41897. R39909
   5-(3,4-Diacetoxybut-1-ynyl)-2,2'-bithiophene + Fumigaclavine B <=> 5-(3-Hydroxy-4-acetoxybut-1-ynyl)-2,2'-bithiophene + Fumigaclavine A

41898. R40065
   Norethindrone + Fumigaclavine A <=> Norethindrone acetate + Fumigaclavine B

41899. R40170
   1-Organyl-2-lyso-sn-glycero-3-phospholipid + Fumigaclavine A <=> 1-Radyl-2-acetyl-sn-glycero-3-phospholipid + Fumigaclavine B

41900. R40267
   Salutaridinol + Fumigaclavine A <=> 7-O-Acetylsalutaridinol + Fumigaclavine B

41901. R40381
   AMP + Fumigaclavine A <=> Acetyl adenylate + Fumigaclavine B

41902. R126711
   H2O + Fumigaclavine A <=> Acetate + Fumigaclavine B

41903. R132560
   Fumigaclavine B <=> H2O + Agroclavine

41904. R117753
   Acetyl-CoA|Acetylcoenzyme A| + 3-Hydroxy-3-methylglutarate <=> Acetate + (S)-3-Hydroxy-3-methylglutaryl-CoA

41905. R117755
   Acetyl-CoA|Acetylcoenzyme A| + Monoamide of dicarboxylate <=> Acetate + Malonamoyl-CoA

41906. R117757
   Acetyl-CoA|Acetylcoenzyme A| + 3alpha,7alpha-Dihydroxy-5beta-cholestanate <=> Acetate + (25R)-3alpha,7alpha-Dihydroxy-5beta-cholestanoyl-CoA

41907. R117916
   Succinyl-CoA + 3alpha,7alpha-Dihydroxy-5beta-cholestanate <=> Succinate + (25R)-3alpha,7alpha-Dihydroxy-5beta-cholestanoyl-CoA

41908. R118047
   Carboxylate + (25R)-3alpha,7alpha-Dihydroxy-5beta-cholestanoyl-CoA <=> Acyl-CoA|Acylcoenzyme A| + 3alpha,7alpha-Dihydroxy-5beta-cholestanate

41909. R117867
   Acetate + 3alpha,7alpha-Dihydroxy-5beta-cholestanoyl-CoA <=> Acetyl-CoA|Acetylcoenzyme A| + 3alpha,7alpha-Dihydroxy-5beta-cholestanate

41910. R42166
   H2O + Acetyl-CoA|Acetylcoenzyme A| + Aluminum acetoacetate <=> CoA|CoenzymeA|CoA-SH| + 2 Acetoacetate + 3-Hydroxy-3-methylglutarate

41911. R42104
   CoA|CoenzymeA|CoA-SH| + N-Benzoyl-D-arginine <=> L-Arginine + S-Benzoate coenzyme A

41912. R42105
   CoA|CoenzymeA|CoA-SH| + Benzoylagmatine <=> Agmatine + S-Benzoate coenzyme A

41913. R41507
   Agmatine + Acetyl-[acyl-carrier protein] <=> Thiol + Acetylagmatine

41914. R39234
   Acetyl-[acyl-carrier protein] + 10-Deacetylbaccatin III <=> Thiol + Baccatin III

41915. R39235
   Acetyl-[acyl-carrier protein] + 3-Acetylmorphine <=> Thiol + Heroin

41916. R39236
   Acetyl-[acyl-carrier protein] + 6-Acetylmorphine <=> Thiol + Heroin

41917. R39237
   Acetyl-[acyl-carrier protein] + Minovincinine <=> Thiol + Echitovenine

41918. R39238
   Acetyl-[acyl-carrier protein] + Norajmaline <=> Thiol + 17-O-Acetylnorajmaline

41919. R39239
   Acetyl-[acyl-carrier protein] + Taxa-4(20),11(12)-dien-5alpha-ol <=> Thiol + Taxa-4(20),11(12)-dien-5alpha-yl acetate

41920. R39240
   Acetyl-[acyl-carrier protein] + Megalomicin A <=> Thiol + Megalomicin B

41921. R39241
   Acetyl-[acyl-carrier protein] + Megalomicin B <=> Thiol + Megalomicin C1

41922. R39243
   Acetyl-[acyl-carrier protein] + Hamayne <=> Thiol + 3-O-Acetylhamayne

41923. R39244
   Acetyl-[acyl-carrier protein] + Pseudolycorine <=> Thiol + 2-O-Acetylpseudolycorine

41924. R39390
   Octadecanoyl-[acyl-carrier protein] + Glycidol <=> Thiol + Glycidyl stearate

41925. R39416
   2-Acyl-sn-glycero-3-phosphocholine + Hexadecanoyl-[acp] <=> Thiol + Palmitoylphosphatidylcholine

41926. R40328
   Dodecanoyl-[acyl-carrier protein] + Di[3-deoxy-D-manno-octulosonyl]-lipid IV(A) <=> Thiol + Lauroyl-KDO2-lipid IV(A)

41927. R40464
   Thiol + Ioxynil octanoate <=> Octanoyl-[acp] + Ioxynil

41928. R126674
   H2O + Ioxynil octanoate <=> Octanoic acid + Ioxynil

41929. R41080
   Malonyl-[acyl-carrier protein] + Octanoic acid <=> CO2 + Thiol + 3-Oxodecanoate

41930. R40465
   Thiol + Butonate <=> Butyryl-[acp] + Metrifonate

41931. R40467
   Thiol + Phorbol 13-butanoate <=> Butyryl-[acp] + Phorbol

41932. R40857
   Oxalate + Butyryl-[acp] <=> CO2 + Thiol + 2-Oxopentanoic acid

41933. R40468
   Thiol + Di[3-deoxy-D-manno-octulosonyl]-lipid A <=> Tetradecanoyl-[acp] + Lauroyl-KDO2-lipid IV(A)

41934. R6807
   FAD + Tetradecanoyl-[acp] <=> FADH2 + trans-Tetradec-2-enoyl-[acp]

41935. R20607
   Oxygen + 2 H+ + Tetradecanoyl-[acp] <=> H2O + (3R)-3-Hydroxytetradecanoyl-[acyl-carrier protein]

41936. R40749
   Malonyl-CoA + Tetradecanoyl-[acp] <=> CO2 + Thiol + 3-Oxopalmitoyl-CoA

41937. R40469
   Thiol + Nandrolone decanoate <=> Decanoyl-[acp] + Nandrolone

41938. R6806
   FAD + Decanoyl-[acp] <=> FADH2 + trans-Dec-2-enoyl-[acp]

41939. R40470
   Thiol + Fluphenazine depot <=> Decanoyl-[acp] + Fluphenazine

41940. R40748
   Malonyl-CoA + Decanoyl-[acp] <=> CO2 + Thiol + 3-Oxododecanoyl-CoA

41941. R40471
   Thiol + Clorobiocin <=> Novclobiocin 104 + 5-Methyl-pyrrole-2-carboxyl-[pcp]